One subsystem of AGORA2 Bacillus mycoides AH621, a genome-scale metabolic model of Bacillus mycoides AH621, version 2.01: 4 reactions and 2 genes.

1. Coniferyl aldehyde:NADP oxidoreductase
   Coniferaldehyde + H2O + NADP+ <=> Ferulate + 2 H+ + NADPH  (cytosol)
   Genes: BCERE0007_RS20530 or WP_002015353.1

2. Coniferyl aldehyde:NAD oxidoreductase
   Coniferaldehyde + H2O + NAD+ <=> Ferulate + 2 H+ + NADH  (cytosol)
   Genes: WP_002015353.1 or BCERE0007_RS20530

3. sinapoyl aldehyde:NADP oxidoreductase
   H2O + NADP+ + Sinapaldehyde <=> 2 H+ + NADPH + Sinapate  (cytosol)
   Genes: WP_002015353.1 or BCERE0007_RS20530

4. sinapoyl aldehyde:NAD oxidoreductase
   H2O + NAD+ + Sinapaldehyde <=> 2 H+ + NADH + Sinapate  (cytosol)
   Genes: BCERE0007_RS20530 or WP_002015353.1

Subsystem: Phenylpropanoid biosynthesis